One subsystem of BF_SR_Cellulose (itsamit/BovineGut), a genome-scale metabolic model of an organism or community that the file does not name: 6 reactions and 6 genes.
The model file names no subsystems; reactions are grouped by the subsystem or pathway that their identifiers have in BiGG, VMH, KEGG or MetaCyc, so a group may be only a fragment of its pathway.

1. primary_alcohol:NAD+ oxidoreductase, EC 1.1.1.1, 1.1.1.71
   1-Alcohol + NAD <-> RCHO + NADH + H+  (c0sr)
   Genes: fig|6666666.1104745.peg.243

2. (S)-3-Hydroxybutanoyl-CoA hydro-lyase, EC 4.2.1.-, 4.2.1.17, 4.2.1.55
   (S)-3-Hydroxybutyryl-CoA <-> Crotonyl-CoA + H2O  (c0sr)
   Genes: fig|6666666.1104745.peg.365

3. Acetyl-CoA:acetyl-CoA C-acetyltransferase, EC 2.3.1.9
   2 Acetyl-CoA <-> Acetoacetyl-CoA + CoA  (c0bf)
   Genes: fig|6666666.1032887.peg.3546 or fig|6666666.1032887.peg.4103 or fig|6666666.1032887.peg.3546 or fig|6666666.1032887.peg.4103

4. primary_alcohol:NAD+ oxidoreductase, EC 1.1.1.1, 1.1.1.71
   1-Alcohol + NAD <-> RCHO + NADH + H+  (c0bf)
   Genes: fig|6666666.1032887.peg.578 or fig|6666666.1032887.peg.3597

5. (S)-3-Hydroxybutanoyl-CoA hydro-lyase, EC 4.2.1.-, 4.2.1.17, 4.2.1.55
   (S)-3-Hydroxybutyryl-CoA <-> H2O + Crotonyl-CoA  (c0bf)

6. Butanoyl-CoA:oxygen 2-oxidoreductase, EC 1.3.3.6, 1.3.8.1, 1.3.99.-
   FAD + Butyryl-CoA -> Crotonyl-CoA + FADH2  (c0bf) Closed in the default model.

Genes: fig|6666666.1104745.peg.243, fig|6666666.1104745.peg.365, fig|6666666.1032887.peg.3546, fig|6666666.1032887.peg.4103, fig|6666666.1032887.peg.578, fig|6666666.1032887.peg.3597

Subsystem: Fatty Acid Degradation